One subsystem of Generated by homology with MetaCyc database (JunGeng/Microbiota-D3), a genome-scale metabolic model of Parasutterella excrementihominis YIT 11859: 3 reactions and 3 genes.

1. UTP-glucose-1-phosphate uridylyltransferase;UTP--glucose-1-phosphate uridylyltransferase;UDP-glucose pyrophosphorylase;UTPmdashglucose-1-phosphate uridylyltransferase;UTP:glucose-1-phosphate uridylyltransferase;UDP-galactose/glucose pyrophosphorylase;UDP-D-glucose pyrophosphorylase, EC 2.7.7.64, 2.7.7.9
   alpha-D-glucopyranose 1-phosphate + H+ + UTP ⇌ UDP-alpha-D-glucose + diphosphate  (system)
   Genes: galU
   Evidence: PMID 16829585

2. phosphoglucomutase;alpha-phosphoglucomutase, EC 5.4.2.2
   alpha-D-glucopyranose 1-phosphate ⇌ D-glucose-6-phosphate  (system)
   Genes: HMPREF9439_RS11680

3. phosphohexose isomerase;phosphoglucose isomerase;glucose-6-phosphate isomerase;Glucose-6-phosphate isomerase;glucose 6-phosphate isomerase, EC 5.3.1.9
   D-glucose-6-phosphate ⇌ beta-D-fructofuranose 6-phosphate  (system)
   Genes: pgi

Genes: galU, HMPREF9439_RS11680, pgi

Subsystem: sucrose biosynthesis II